Alanine, aspartate and glutamate metabolism in Homo sapiens
Subsystem of ecModel_batch (SysBioChalmers/EnzymeConstrained_humanModels), a genome-scale metabolic model of Homo sapiens. It holds 42 reactions and 23 genes.

- 1-pyrroline-5-carboxylate [mitochondria] + 2 H2O [mitochondria] + NAD+ [mitochondria] + 2.3148e-05 prot_P30038 [extracellular] -> glutamate [mitochondria] + H+ [mitochondria] + NADH [mitochondria]. (No1), encoded by ALDH4A1.
- glutamate [mitochondria] + H2O [mitochondria] + NAD+ [mitochondria] + 3.3467e-06 prot_P00367 [extracellular] -> AKG [mitochondria] + 2 H+ [mitochondria] + NADH [mitochondria] + NH3 [mitochondria]. (reversible) (No1), encoded by GLUD1.
- AKG [mitochondria] + 2 H+ [mitochondria] + NADH [mitochondria] + NH3 [mitochondria] + 2.1368e-06 prot_P00367 [extracellular] -> glutamate [mitochondria] + H2O [mitochondria] + NAD+ [mitochondria]. (No1), encoded by GLUD1.
- glutamate [mitochondria] + H2O [mitochondria] + NADP+ [mitochondria] + 6.9514e-07 prot_P00367 [extracellular] -> AKG [mitochondria] + 2 H+ [mitochondria] + NADPH [mitochondria] + NH3 [mitochondria]. (reversible) (No1), encoded by GLUD1.
- AKG [mitochondria] + 2 H+ [mitochondria] + NADPH [mitochondria] + NH3 [mitochondria] + 7.1685e-07 prot_P00367 [extracellular] -> glutamate [mitochondria] + H2O [mitochondria] + NADP+ [mitochondria]. (No1), encoded by GLUD1.
- glutamate [mitochondria] + OAA [mitochondria] + 6.3131e-07 prot_P00505 [extracellular] -> AKG [mitochondria] + aspartate [mitochondria]. (reversible) (No1), encoded by GOT2.
- AKG [mitochondria] + aspartate [mitochondria] + 6.3131e-07 prot_P00505 [extracellular] -> glutamate [mitochondria] + OAA [mitochondria]. (No1), encoded by GOT2.
- glutamate [mitochondria] + pyruvate [mitochondria] + 3.215e-05 prot_Q8TD30 [extracellular] -> AKG [mitochondria] + alanine [mitochondria]. (reversible) (No1), encoded by GPT2.
- 3-sulfinoalanine [mitochondria] + AKG [mitochondria] + H+ [mitochondria] + 6.3131e-07 prot_P00505 [extracellular] -> 3-sulfinylpyruvic acid [mitochondria] + glutamate [mitochondria]. (No1), encoded by GOT2.
- AKG [mitochondria] + alanine [mitochondria] + 2.4719e-06 prot_Q8TD30 [extracellular] -> glutamate [mitochondria] + pyruvate [mitochondria]. (No1), encoded by GPT2.
- glutamine [mitochondria] + pyruvate [mitochondria] + 9.5785e-06 prot_Q6YP21 [extracellular] -> 2-oxoglutaramate [mitochondria] + alanine [mitochondria]. (No1), encoded by KYAT3.
- 2-oxoglutaramate [mitochondria] + H2O [mitochondria] + 1.5873e-05 prot_Q9NQR4 [extracellular] -> AKG [mitochondria] + H+ [mitochondria] + NH3 [mitochondria]. (No1), encoded by NIT2.
- AKG [mitochondria] + tyrosine [mitochondria] + 6.3131e-07 prot_P00505 [extracellular] -> 4-hydroxyphenylpyruvate [mitochondria] + glutamate [mitochondria]. (No1), encoded by GOT2.
- asparagine [mitochondria] + H2O [mitochondria] + 8.7078e-05 prot_Q7L266 [extracellular] -> aspartate [mitochondria] + H+ [mitochondria] + NH3 [mitochondria]. (No1), encoded by ASRGL1.
- GSSG [mitochondria] + H+ [mitochondria] + NADPH [mitochondria] + 1.3228e-06 prot_P00390 [extracellular] -> 2 GSH [mitochondria] + NADP+ [mitochondria]. (No1), encoded by GSR.
- glutamine [mitochondria] + H2O [mitochondria] + 1.2626e-05 prot_O94925 [extracellular] -> glutamate [mitochondria] + H+ [mitochondria] + NH3 [mitochondria]. (No1), encoded by GLS.
- GSSG [cytosol] + H+ [cytosol] + NADPH [cytosol] + 1.3228e-06 prot_P00390 [extracellular] -> 2 GSH [cytosol] + NADP+ [cytosol]. (No1), encoded by GSR.
- H2O [mitochondria] + NADP+ [mitochondria] + succinate semialdehyde [mitochondria] + 1.1804e-07 prot_P00338 [extracellular] -> 2 H+ [mitochondria] + NADPH [mitochondria] + succinate [mitochondria]. (No1), encoded by LDHA.
- H2O [cytosol] + N-acetyl-L-aspartate [cytosol] + 9.1676e-05 prot_Q96HD9 [extracellular] -> acetate [cytosol] + aspartate [cytosol]. (No1), encoded by ACY3.
- acetate [cytosol] + asparagine [cytosol] + 9.1676e-05 prot_Q96HD9 [extracellular] -> H2O [cytosol] + N-acetyl-L-asparagine [cytosol]. (reversible) (No1), encoded by ACY3.
- H2O [cytosol] + N-acetyl-L-asparagine [cytosol] + 9.1676e-05 prot_Q96HD9 [extracellular] -> acetate [cytosol] + asparagine [cytosol]. (No1), encoded by ACY3.
- asparagine [cytosol] + H2O [cytosol] + 8.7078e-05 prot_Q7L266 [extracellular] -> aspartate [cytosol] + H+ [cytosol] + NH3 [cytosol]. (No1), encoded by ASRGL1.
- aspartate [cytosol] + ATP [cytosol] + citrulline [cytosol] + 2.145e-05 prot_P00966 [extracellular] -> AMP [cytosol] + argininosuccinate [cytosol] + H+ [cytosol] + PPi [cytosol]. (No1), encoded by ASS1.
- argininosuccinate -> pmet_HMR_3813_REV in the cytosol. (reversible) (arm), encoded by ASL or CRCP.
- 8.4688e-05 prot_P04424 [extracellular] + pmet_HMR_3813_REV [cytosol] -> arginine [cytosol] + fumarate [cytosol]. (reversible) (No1), encoded by ASL.
- arginine + fumarate -> pmet_HMR_3813 in the cytosol. (arm), encoded by ASL or CRCP.
- pmet_HMR_3813 [cytosol] + 8.0515e-06 prot_P04424 [extracellular] -> argininosuccinate [cytosol]. (No1), encoded by ASL.
- pmet_HMR_3813 [cytosol] + 8.0515e-06 prot_O75575 [extracellular] -> argininosuccinate [cytosol]. (No2), encoded by CRCP.
- 8.4688e-05 prot_O75575 [extracellular] + pmet_HMR_3813_REV [cytosol] -> arginine [cytosol] + fumarate [cytosol]. (reversible) (No2), encoded by CRCP.
- AKG [cytosol] + aspartate [cytosol] + 8.6266e-07 prot_P17174 [extracellular] -> glutamate [cytosol] + OAA [cytosol]. (No1), encoded by GOT1.
- ATP [cytosol] + glutamate [cytosol] + NH3 [cytosol] + 5.2709e-06 prot_P15104 [extracellular] -> ADP [cytosol] + glutamine [cytosol] + Pi [cytosol]. (No1), encoded by GLUL.
- glutamine [cytosol] + H2O [cytosol] + 1.2626e-05 prot_Q9UI32 [extracellular] -> glutamate [cytosol] + H+ [cytosol] + NH3 [cytosol]. (No1), encoded by GLS2.
- glutamate [cytosol] + OAA [cytosol] + 8.6266e-07 prot_P17174 [extracellular] -> AKG [cytosol] + aspartate [cytosol]. (reversible) (No1), encoded by GOT1.
- aspartate [cytosol] + 1.3603e-06 prot_P07954 [extracellular] -> fumarate [cytosol] + H+ [cytosol] + NH3 [cytosol]. (No1), encoded by FH.
- aspartate [cytosol] + ATP [cytosol] + glutamine [cytosol] + H2O [cytosol] + 0.0001634 prot_P08243 [extracellular] -> AMP [cytosol] + asparagine [cytosol] + glutamate [cytosol] + H+ [cytosol] + PPi [cytosol]. (No1), encoded by ASNS.
- glutamine [cytosol] + pyruvate [cytosol] + 9.5785e-06 prot_Q16773 [extracellular] -> 2-oxoglutaramate [cytosol] + alanine [cytosol]. (No1), encoded by KYAT1.
- 2-oxoglutaramate [cytosol] + H2O [cytosol] + 1.5873e-05 prot_Q9NQR4 [extracellular] -> AKG [cytosol] + H+ [cytosol] + NH3 [cytosol]. (No1), encoded by NIT2.
- alanine -> D-alanine in the cytosol. (reversible), encoded by PLPBP.
- D-alanine -> alanine in the cytosol. HMR_7642, encoded by PLPBP.
- H2O + NAD+ + succinate semialdehyde -> pmet_HMR_4285 in the mitochondria. (arm), encoded by ALDH5A1 or KIAA0319.
- pmet_HMR_4285 [mitochondria] + 4.0258e-06 prot_P51649 [extracellular] -> 2 H+ [mitochondria] + NADH [mitochondria] + succinate [mitochondria]. (No1), encoded by ALDH5A1.
- pmet_HMR_4285 [mitochondria] + 4.0258e-06 prot_Q5VV43 [extracellular] -> 2 H+ [mitochondria] + NADH [mitochondria] + succinate [mitochondria]. (No2), encoded by KIAA0319.